. (ModelSEED/MicrobiomeNotebooks): Transport
Organism: Coprococcus eutactus ATCC 27759
112 reactions and 98 genes.
The model file names no subsystems; reactions are grouped by the subsystem or pathway that their identifiers have in BiGG, VMH, KEGG or MetaCyc, so a group may be only a fragment of its pathway.

1. D-galactose transport via ABC system
   H2O [cytosol] + ATP [cytosol] + Galactose [extracellular] => ADP [cytosol] + Phosphate [cytosol] + H+ [cytosol] + Galactose [cytosol]
   Genes: MKNBNH_13495 and (MKNBNH_13475 or MKNBNH_13505) and MKNBNH_13500

2. Lead (Pb+2) ABC transporter
   H2O [cytosol] + ATP [cytosol] + Pb [cytosol] => ADP [cytosol] + Phosphate [cytosol] + H+ [cytosol] + Pb [extracellular]
   Genes: MKNBNH_09005 or MKNBNH_10245 or MKNBNH_11700

3. oligopeptide-transporting ATPase, EC 3.6.3.23, 3.A.1.5.-
   H2O [cytosol] + ATP [cytosol] + L-alanylglycine [extracellular] => ADP [cytosol] + Phosphate [cytosol] + H+ [cytosol] + L-alanylglycine [cytosol]
   Genes: MKNBNH_00330

4. Dipeptide transport via ABC system (ala-thr), EC 3.A.1.5.-
   H2O [cytosol] + ATP [cytosol] + ala-L-Thr-L [extracellular] => ADP [cytosol] + Phosphate [cytosol] + H+ [cytosol] + ala-L-Thr-L [cytosol]
   Genes: MKNBNH_00330

5. Dipeptide transport via ABC system (ala-glu), EC 3.A.1.5.-
   H2O [cytosol] + ATP [cytosol] + ala-L-glu-L [extracellular] => ADP [cytosol] + Phosphate [cytosol] + H+ [cytosol] + ala-L-glu-L [cytosol]
   Genes: MKNBNH_00330

6. salicin transport via PEP:Pyr PTS
   Phosphoenolpyruvate [cytosol] + Salicin [extracellular] <=> Pyruvate [cytosol] + Salicin-6P [cytosol]
   Genes: MKNBNH_02895

7. D-glucosamine transport via PEP:Pyr PTS
   Phosphoenolpyruvate [cytosol] + GLUM [extracellular] <=> Pyruvate [cytosol] + D-Glucosamine phosphate [cytosol]
   Genes: MKNBNH_02895

8. D-fructose transport via PEP:Pyr PTS
   Phosphoenolpyruvate [cytosol] + D-Fructose [extracellular] <=> Pyruvate [cytosol] + D-fructose-1-phosphate [cytosol]
   Genes: MKNBNH_02885 and MKNBNH_02895 and MKNBNH_02885 and MKNBNH_02885

9. mannitol transport via PEP:Pyr PTS
   Phosphoenolpyruvate [cytosol] + D-Mannitol [extracellular] <=> Pyruvate [cytosol] + D-mannitol-1-phosphate [cytosol]
   Genes: MKNBNH_02895

10. maltose transport via PEP:Pyr PTS
   Phosphoenolpyruvate [cytosol] + Maltose [extracellular] <=> Pyruvate [cytosol] + maltose-6-phosphate [cytosol]
   Genes: MKNBNH_02895

11. sucrose transport via PEP:Pyr PTS
   Phosphoenolpyruvate [cytosol] + Sucrose [extracellular] <=> Pyruvate [cytosol] + 6-Phosphosucrose [cytosol]
   Genes: MKNBNH_02895

12. Galactitol transport via PEP:Pyr PTS
   Phosphoenolpyruvate [cytosol] + Dulcose [extracellular] <=> Pyruvate [cytosol] + Galactitol 1-phosphate [cytosol]
   Genes: MKNBNH_02895

13. N-Acetyl-D-glucosamine transport via PEP:Pyr PTS
   Phosphoenolpyruvate [cytosol] + N-Acetyl-D-glucosamine [extracellular] <=> Pyruvate [cytosol] + N-Acetyl-D-glucosamine 6-phosphate [cytosol]
   Genes: MKNBNH_02895

14. arbutin transport via PEP:Pyr PTS
   Phosphoenolpyruvate [cytosol] + Ursin [extracellular] <=> Pyruvate [cytosol] + Arbutin-6P [cytosol]
   Genes: MKNBNH_02895

15. D-mannose transport via PEP:Pyr PTS
   Phosphoenolpyruvate [cytosol] + D-Mannose [extracellular] <=> Pyruvate [cytosol] + D-mannose-6-phosphate [cytosol]
   Genes: MKNBNH_02895

16. trehalose transport via PEP:Pyr PTS
   Phosphoenolpyruvate [cytosol] + TRHL [extracellular] <=> Pyruvate [cytosol] + Trehalose 6-phosphate [cytosol]
   Genes: MKNBNH_02895

17. pyruvate reversible transport via proton symport
   Pyruvate [extracellular] + H+ [extracellular] <=> Pyruvate [cytosol] + H+ [cytosol]

18. Na+/Proline-L symporter
   L-Proline [extracellular] + Na+ [extracellular] <=> L-Proline [cytosol] + Na+ [cytosol]
   Genes: MKNBNH_09505 or MKNBNH_09795

19. Cadmium-translocating P-type ATPase, EC 3.6.3.3, 3.6.3.46, 3.A.3.-.-
   H2O [cytosol] + ATP [cytosol] + Cd2+ [cytosol] => ADP [cytosol] + Phosphate [cytosol] + H+ [cytosol] + Cd2+ [extracellular]
   Genes: MKNBNH_09005 or MKNBNH_10245 or MKNBNH_11700

20. ATP phosphohydrolase (glycerol-3-phosphate-importing), EC 3.6.3.20, 7.6.2.j
   H2O [cytosol] + ATP [cytosol] + Glycerol-3-phosphate [extracellular] => ADP [cytosol] + Phosphate [cytosol] + H+ [cytosol] + Glycerol-3-phosphate [cytosol]
   Genes: MKNBNH_01065 and MKNBNH_01060

21. Na+/glutamate symport
   L-Glutamate [extracellular] + Na+ [extracellular] <=> L-Glutamate [cytosol] + Na+ [cytosol]
   Genes: MKNBNH_02650

22. calcium transport in/out via proton antiporter, EC 2.A.19.-.-
   Ca2+ [cytosol] + H+ [extracellular] <=> Ca2+ [extracellular] + H+ [cytosol]
   Genes: MKNBNH_09510

23. nonpolar-amino-acid-transporting ATPase, EC 3.6.3.22
   H2O [cytosol] + ATP [cytosol] + L-Leucine [extracellular] => ADP [cytosol] + Phosphate [cytosol] + H+ [cytosol] + L-Leucine [cytosol]
   Genes: MKNBNH_13495

24. Branched chain amino acid:H+ symporter (Leucine)
   H+ [extracellular] + L-Leucine [extracellular] <=> H+ [cytosol] + L-Leucine [cytosol]
   Genes: MKNBNH_10850 or MKNBNH_10855

25. chromate transport out via proton antiport, EC 2.A.51.-.-
   H+ [extracellular] + chromate [cytosol] <=> H+ [cytosol] + chromate [extracellular]
   Genes: MKNBNH_04545

26. oligopeptide-transporting ATPase, EC 3.6.3.23, 3.A.1.5.-
   H2O [cytosol] + ATP [cytosol] + Cys-Gly [extracellular] => ADP [cytosol] + Phosphate [cytosol] + H+ [cytosol] + Cys-Gly [cytosol]
   Genes: MKNBNH_00330

27. Ammonia transport via diffusion
   NH3 [extracellular] <=> NH3 [cytosol]
   Genes: MKNBNH_09175 or MKNBNH_12535 or MKNBNH_12535

28. hexanesulfonate transport via ABC system
   H2O [cytosol] + ATP [cytosol] + hexanesulfonate [extracellular] => ADP [cytosol] + Phosphate [cytosol] + H+ [cytosol] + hexanesulfonate [cytosol]
   Genes: MKNBNH_08280

29. potassium irreversible transport via proton symporter, EC 2.A.37.-.-
   H+ [extracellular] + K+ [extracellular] <=> H+ [cytosol] + K+ [cytosol]
   Genes: MKNBNH_02715 or MKNBNH_02710

30. oligopeptide-transporting ATPase, EC 3.6.3.23, 3.A.1.5.-
   H2O [cytosol] + ATP [cytosol] + Gly-Met [extracellular] => ADP [cytosol] + Phosphate [cytosol] + H+ [cytosol] + Gly-Met [cytosol]
   Genes: MKNBNH_00330

31. phosphate-transporting ATPase, EC 3.6.3.27, 3.A.1.7.-, 7.3.2.1
   H2O [cytosol] + ATP [cytosol] + Phosphate [extracellular] => ADP [cytosol] + 2 Phosphate [cytosol] + H+ [cytosol]
   Genes: (MKNBNH_10620 and MKNBNH_10615 and MKNBNH_10625 and MKNBNH_10610) or MKNBNH_01010 or MKNBNH_01625 or MKNBNH_02525 or MKNBNH_04135 or MKNBNH_04285 or MKNBNH_05240 or MKNBNH_09020 or MKNBNH_09395 or MKNBNH_09690 or MKNBNH_09745 or MKNBNH_10230 or MKNBNH_10735 or MKNBNH_10905 or MKNBNH_11125 or MKNBNH_11460 or MKNBNH_11630 or MKNBNH_12115

32. Transport of citrate, extracellular, EC 2.A.1.6.-
   H+ [extracellular] + Citrate [extracellular] <=> H+ [cytosol] + Citrate [cytosol]
   Genes: MKNBNH_03190

33. zinc transport via ABC system, EC 3.A.1.15.-, 7.2.2.s
   H2O [cytosol] + ATP [cytosol] + Zn2+ [extracellular] => ADP [cytosol] + Phosphate [cytosol] + Zn2+ [cytosol] + H+ [cytosol]
   Genes: MKNBNH_01710 and MKNBNH_01705 and MKNBNH_01715

34. Zn2+:proton symport
   Zn2+ [extracellular] + H+ [extracellular] <=> Zn2+ [cytosol] + H+ [cytosol]
   Genes: MKNBNH_10770

35. oligopeptide-transporting ATPase, EC 3.6.3.23, 3.A.1.5.-
   H2O [cytosol] + ATP [cytosol] + ala-L-asp-L [extracellular] => ADP [cytosol] + Phosphate [cytosol] + H+ [cytosol] + ala-L-asp-L [cytosol]
   Genes: MKNBNH_00330

36. Branched chain amino acid:H+ symporter (Isoleucine)
   H+ [extracellular] + L-Isoleucine [extracellular] <=> H+ [cytosol] + L-Isoleucine [cytosol]
   Genes: MKNBNH_10850 or MKNBNH_10855

37. melibiose transport in via symport
   H+ [extracellular] + Melibiose [extracellular] <=> H+ [cytosol] + Melibiose [cytosol]
   Genes: MKNBNH_11585

38. ethanesulfonate transport via ABC system
   H2O [cytosol] + ATP [cytosol] + ethanesulfonate [extracellular] => ADP [cytosol] + Phosphate [cytosol] + H+ [cytosol] + ethanesulfonate [cytosol]
   Genes: MKNBNH_08280

39. ATP phosphohydrolase (taurine-importing), EC 3.6.3.36, 3.A.1.17.-
   H2O [cytosol] + ATP [cytosol] + Taurine [extracellular] => ADP [cytosol] + Phosphate [cytosol] + H+ [cytosol] + Taurine [cytosol]
   Genes: MKNBNH_08280

40. Gly-Phe ABC transporters, EC 3.A.1.5.-
   H2O [cytosol] + ATP [cytosol] + Gly-Phe [extracellular] => ADP [cytosol] + Phosphate [cytosol] + H+ [cytosol] + Gly-Phe [cytosol]
   Genes: MKNBNH_00330

41. spermidine transport via ABC system, EC 3.6.3.31
   H2O [cytosol] + ATP [cytosol] + Spermidine [extracellular] => ADP [cytosol] + Phosphate [cytosol] + H+ [cytosol] + Spermidine [cytosol]
   Genes: MKNBNH_12755 and MKNBNH_12735 and MKNBNH_12745 and MKNBNH_12750 and MKNBNH_12755

42. D-xylose transport in via proton symport
   H+ [extracellular] + Xylose [extracellular] <=> H+ [cytosol] + Xylose [cytosol]
   Genes: MKNBNH_11345

43. L-alanine transport in via proton symport
   L-Alanine [extracellular] + H+ [extracellular] <=> L-Alanine [cytosol] + H+ [cytosol]
   Genes: MKNBNH_07360 or MKNBNH_07460

44. Alanine-Sodium symporter
   L-Alanine [extracellular] + Na+ [extracellular] <=> L-Alanine [cytosol] + Na+ [cytosol]
   Genes: MKNBNH_07360 or MKNBNH_07460

45. Gly-Cys ABC transporters, EC 3.A.1.5.-
   H2O [cytosol] + ATP [cytosol] + Gly-Cys [extracellular] => ADP [cytosol] + Phosphate [cytosol] + H+ [cytosol] + Gly-Cys [cytosol]
   Genes: MKNBNH_00330

46. putrescine transport via ABC system, EC 3.6.3.31
   H2O [cytosol] + ATP [cytosol] + Putrescine [extracellular] => ADP [cytosol] + Phosphate [cytosol] + H+ [cytosol] + Putrescine [cytosol]
   Genes: MKNBNH_12755 and MKNBNH_12735 and MKNBNH_12745 and MKNBNH_12750 and MKNBNH_12755

47. Xanthine ion-coupled transport, EC 2.A.40.-.-
   H+ [extracellular] + XAN [extracellular] <=> H+ [cytosol] + XAN [cytosol]
   Genes: MKNBNH_09950 or MKNBNH_11090 or MKNBNH_05460

48. oligopeptide-transporting ATPase, EC 3.6.3.23, 3.A.1.5.-
   H2O [cytosol] + ATP [cytosol] + Gly-Gln [extracellular] => ADP [cytosol] + Phosphate [cytosol] + H+ [cytosol] + Gly-Gln [cytosol]
   Genes: MKNBNH_00330

49. ATP phosphohydrolase (disaccharide-importing), EC 3.6.3.18
   H2O [cytosol] + ATP [cytosol] + Amylotriose [extracellular] => ADP [cytosol] + Phosphate [cytosol] + H+ [cytosol] + Amylotriose [cytosol]
   Genes: MKNBNH_00720

50. ATP phosphohydrolase (vitamin B12-importing), EC 3.6.3.33
   H2O [cytosol] + ATP [cytosol] + Vitamin B12r [extracellular] => ADP [cytosol] + Phosphate [cytosol] + H+ [cytosol] + Vitamin B12r [cytosol]
   Genes: MKNBNH_05440

51. D-alanine transport via proton symport, EC 2.A.3.1.-
   H+ [extracellular] + D-Alanine [extracellular] <=> H+ [cytosol] + D-Alanine [cytosol]
   Genes: MKNBNH_07360 or MKNBNH_07460

52. Maltose-ABC transport, EC 3.6.3.18, 3.6.3.19, 3.A.1.1.-
   H2O [cytosol] + ATP [cytosol] + Maltose [extracellular] => ADP [cytosol] + Phosphate [cytosol] + H+ [cytosol] + Maltose [cytosol]
   Genes: MKNBNH_00720 or (MKNBNH_02330 and (MKNBNH_00725 or MKNBNH_02335) and (MKNBNH_00730 or MKNBNH_02340)) or ((MKNBNH_01770 or MKNBNH_10315) and (MKNBNH_01765 or MKNBNH_10320))

53. Isethionate transport via ABC system
   H2O [cytosol] + ATP [cytosol] + Isethionate [extracellular] => ADP [cytosol] + Phosphate [cytosol] + H+ [cytosol] + Isethionate [cytosol]
   Genes: MKNBNH_08280

54. butanesulfonate transport via ABC system
   H2O [cytosol] + ATP [cytosol] + butanesulfonate [extracellular] => ADP [cytosol] + Phosphate [cytosol] + H+ [cytosol] + butanesulfonate [cytosol]
   Genes: MKNBNH_08280

55. formate transport in via proton symport
   Formate [extracellular] + H+ [extracellular] <=> Formate [cytosol] + H+ [cytosol]
   Genes: MKNBNH_06135

56. Gly-Try ABC transporters, EC 3.A.1.5.-
   H2O [cytosol] + ATP [cytosol] + Gly-Tyr [extracellular] => ADP [cytosol] + Phosphate [cytosol] + H+ [cytosol] + Gly-Tyr [cytosol]
   Genes: MKNBNH_00330

57. sulfate-transporting ATPase, EC 3.6.3.25
   H2O [cytosol] + ATP [cytosol] + Sulfate [extracellular] => ADP [cytosol] + Phosphate [cytosol] + Sulfate [cytosol] + H+ [cytosol]
   Genes: MKNBNH_01875 and MKNBNH_01865 and MKNBNH_01870 and MKNBNH_01885

58. sulfate transport in via proton symport, EC 2.A.53.-.-
   Sulfate [extracellular] + H+ [extracellular] <=> Sulfate [cytosol] + H+ [cytosol]
   Genes: MKNBNH_05045

59. Tetrathionate oxidase, cytochrome-c reducing
   4 Sulfate [cytosol] + 20 H+ [extracellular] + 7 Cytochrome c2+ [cytosol] => 10 H2O [cytosol] + Tetrathionate [cytosol] + 7 Cytochrome c3+ [cytosol]

60. Tetrathionate transport in via proton symport
   H+ [extracellular] + Tetrathionate [extracellular] <=> H+ [cytosol] + Tetrathionate [cytosol]

61. ATP phosphohydrolase (ferric-ion-transporting), EC 3.6.3.30, 7.2.2.e
   H2O [cytosol] + ATP [cytosol] + fe3 [extracellular] => ADP [cytosol] + Phosphate [cytosol] + H+ [cytosol] + fe3 [cytosol]
   Genes: MKNBNH_05435

62. Proton sodium antiport
   H+ [cytosol] + Na+ [extracellular] <=> H+ [extracellular] + Na+ [cytosol]
   Genes: MKNBNH_03490 or MKNBNH_09510 or MKNBNH_03830

63. oligopeptide-transporting ATPase, EC 3.6.3.23, 3.A.1.5.-
   H2O [cytosol] + ATP [cytosol] + Ala-Leu [extracellular] => ADP [cytosol] + Phosphate [cytosol] + H+ [cytosol] + Ala-Leu [cytosol]
   Genes: MKNBNH_00330

64. cysteate transport via ABC system
   H2O [cytosol] + ATP [cytosol] + L-Cysteate [extracellular] => ADP [cytosol] + Phosphate [cytosol] + H+ [cytosol] + L-Cysteate [cytosol]
   Genes: MKNBNH_08280

65. oligopeptide-transporting ATPase, EC 3.6.3.23
   H2O [cytosol] + ATP [cytosol] + gly-asp-L [extracellular] => ADP [cytosol] + Phosphate [cytosol] + H+ [cytosol] + gly-asp-L [cytosol]
   Genes: MKNBNH_00330

66. D-glucose transport via PEP:Pyr PTS
   D-Glucose [extracellular] + Phosphoenolpyruvate [cytosol] => Pyruvate [cytosol] + D-glucose-6-phosphate [cytosol]
   Genes: (MKNBNH_02890 or MKNBNH_03650) and MKNBNH_02895

67. phosphate transport in/out via three Na+ symporter, EC 2.A.58.-.-
   Phosphate [extracellular] + 3 Na+ [extracellular] => Phosphate [cytosol] + 3 Na+ [cytosol]
   Genes: MKNBNH_05740 or MKNBNH_10595 or MKNBNH_10660

68. MOPS transport via ABC system
   H2O [cytosol] + ATP [cytosol] + MOPS [extracellular] => ADP [cytosol] + Phosphate [cytosol] + H+ [cytosol] + MOPS [cytosol]
   Genes: MKNBNH_08280

69. sulfoacetate transport via ABC system
   H2O [cytosol] + ATP [cytosol] + Sulfoacetate [extracellular] => ADP [cytosol] + Phosphate [cytosol] + H+ [cytosol] + Sulfoacetate [cytosol]
   Genes: MKNBNH_08280

70. Dipeptide transport via ABC system (gly-pro-L), EC 3.A.1.5.-
   H2O [cytosol] + ATP [cytosol] + gly-pro-L [extracellular] => ADP [cytosol] + Phosphate [cytosol] + H+ [cytosol] + gly-pro-L [cytosol]
   Genes: MKNBNH_00330

71. magnesium transport in/out via permease (no H+), EC 1.A.35.-.-
   Mg [cytosol] <=> Mg [extracellular]
   Genes: MKNBNH_09500 or MKNBNH_09500

72. Gly-Leu ABC transporters, EC 3.A.1.5.-
   H2O [cytosol] + ATP [cytosol] + Gly-Leu [extracellular] => ADP [cytosol] + Phosphate [cytosol] + H+ [cytosol] + Gly-Leu [cytosol]
   Genes: MKNBNH_00330

73. nonpolar-amino-acid-transporting ATPase, EC 3.6.3.22
   H2O [cytosol] + ATP [cytosol] + L-Isoleucine [extracellular] => ADP [cytosol] + Phosphate [cytosol] + H+ [cytosol] + L-Isoleucine [cytosol]
   Genes: MKNBNH_13495

74. Biotin ABC transporter
   H2O [cytosol] + ATP [cytosol] + BIOT [extracellular] => ADP [cytosol] + Phosphate [cytosol] + H+ [cytosol] + BIOT [cytosol]
   Genes: MKNBNH_13090

75. Vitamin ABC transport
   H2O [cytosol] + ATP [cytosol] + Vitamin B12 [extracellular] => ADP [cytosol] + Phosphate [cytosol] + H+ [cytosol] + Vitamin B12 [cytosol]
   Genes: MKNBNH_05440

76. Dipeptide transport via ABC system (gly-glu)
   H2O [cytosol] + ATP [cytosol] + gly-glu-L [extracellular] => ADP [cytosol] + Phosphate [cytosol] + H+ [cytosol] + gly-glu-L [cytosol]
   Genes: MKNBNH_00330

77. L-valine transport in via proton symport
   H+ [extracellular] + L-Valine [extracellular] <=> H+ [cytosol] + L-Valine [cytosol]
   Genes: MKNBNH_10850 or MKNBNH_10855

78. methanesulfonate transport via ABC system
   H2O [cytosol] + ATP [cytosol] + methanesulfonate [extracellular] => ADP [cytosol] + Phosphate [cytosol] + H+ [cytosol] + methanesulfonate [cytosol]
   Genes: MKNBNH_08280

79. oligopeptide-transporting ATPase, EC 3.6.3.23, 3.A.1.5.-
   H2O [cytosol] + ATP [cytosol] + Ala-Gln [extracellular] => ADP [cytosol] + Phosphate [cytosol] + H+ [cytosol] + Ala-Gln [cytosol]
   Genes: MKNBNH_00330

80. Uracil permease, EC 2.A.40.-.-
   H+ [extracellular] + Uracil [extracellular] <=> H+ [cytosol] + Uracil [cytosol]
   Genes: MKNBNH_11675 or MKNBNH_05460

81. Dipeptide transport via ABC system (met-ala), EC 3.A.1.5.-
   H2O [cytosol] + ATP [cytosol] + met-L-ala-L [extracellular] => ADP [cytosol] + Phosphate [cytosol] + H+ [cytosol] + met-L-ala-L [cytosol]
   Genes: MKNBNH_00330

82. nonpolar-amino-acid-transporting ATPase, EC 3.6.3.22
   H2O [cytosol] + ATP [cytosol] + L-Valine [extracellular] => ADP [cytosol] + Phosphate [cytosol] + H+ [cytosol] + L-Valine [cytosol]
   Genes: MKNBNH_13495

83. Dipeptide transport via ABC system (gly-asn), EC 3.A.1.5.-
   H2O [cytosol] + ATP [cytosol] + gly-asn-L [extracellular] => ADP [cytosol] + Phosphate [cytosol] + H+ [cytosol] + gly-asn-L [cytosol]
   Genes: MKNBNH_00330

84. oligopeptide-transporting ATPase, EC 3.6.3.23, 3.A.1.5.-
   H2O [cytosol] + ATP [cytosol] + Ala-His [extracellular] => ADP [cytosol] + Phosphate [cytosol] + H+ [cytosol] + Ala-His [cytosol]
   Genes: MKNBNH_00330

85. Adenosylcobalamin transport via ABC system (periplasm), EC 3.6.3.33
   H2O [cytosol] + ATP [cytosol] + Calomide [extracellular] => ADP [cytosol] + Phosphate [cytosol] + H+ [cytosol] + Calomide [cytosol]
   Genes: MKNBNH_05440

86. Cob(1)alamin transport via ABC system (periplasm), EC 3.6.3.33
   H2O [cytosol] + ATP [cytosol] + Cbl [extracellular] => ADP [cytosol] + Phosphate [cytosol] + H+ [cytosol] + Cbl [cytosol]
   Genes: MKNBNH_05440

87. maltohexaose transport via ABC system (periplasm)
   H2O [cytosol] + ATP [cytosol] + Maltohexaose [extracellular] => ADP [cytosol] + Phosphate [cytosol] + H+ [cytosol] + Maltohexaose [cytosol]
   Genes: MKNBNH_00720

88. NMN permease (periplasm)
   Nicotinamide ribonucleotide [extracellular] <=> Nicotinamide ribonucleotide [cytosol]
   Genes: MKNBNH_10155

89. Pantothenate sodium symporter (periplasm)
   PAN [extracellular] + Na+ [extracellular] <=> PAN [cytosol] + Na+ [cytosol]
   Genes: MKNBNH_03780

90. cobalt (Co+2) transport via diffusion (extracellular to periplasm)
   Co2+ [cytosol] <=> Co2+ [extracellular]
   Genes: MKNBNH_09500

91. Mercury (Hg+2) ABC transporter (periplasm)
   H2O [cytosol] + ATP [cytosol] + Hg2+ [cytosol] => ADP [cytosol] + Phosphate [cytosol] + H+ [cytosol] + Hg2+ [extracellular]
   Genes: MKNBNH_09005 or MKNBNH_10245 or MKNBNH_11700

92. Na+/Propionate symporter (periplasm)
   Propionate [extracellular] + Na+ [extracellular] <=> Propionate [cytosol] + Na+ [cytosol]
   Genes: MKNBNH_09795

93. rxa45615_c
   2 H+ [cytosol] + 3 Na+ [cytosol] + 2 Reducedferredoxin [cytosol] + Methanophenazine [cytosol] <=> 2 H+ [extracellular] + 3 Na+ [extracellular] + 2 Oxidizedferredoxin [cytosol] + Dihydromethanophenazine [cytosol]
   Genes: MKNBNH_08315 or MKNBNH_08325 or MKNBNH_08310 or MKNBNH_08305 or MKNBNH_08320

94. H2Ot5
   H2O [extracellular] <=> H2O [cytosol]

95. acetate reversible transport via proton symport, EC 2.A.1.13.-
   Acetate [extracellular] + H+ [extracellular] <=> Acetate [cytosol] + H+ [cytosol]

96. O2 transport via diffusion
   O2 [extracellular] => O2 [cytosol]

97. Methanol diffusion
   Methanol [extracellular] <=> Methanol [cytosol]

98. CO2 transporter via diffusion
   CO2 [extracellular] <=> CO2 [cytosol]

99. ethanol transport via diffusion (extracellular to periplasm)
   Ethanol [cytosol] <=> Ethanol [extracellular]

100. TrnRxn_cpd03662
   n-Butanol [cytosol] <=> n-Butanol [extracellular]

101. acetaldehyde transport via diffusion (extracellular to periplasm)
   Acetaldehyde [cytosol] <=> Acetaldehyde [extracellular]

102. hydrogen transport via diffusion (extracellular to periplasm)
   H2 [cytosol] <=> H2 [extracellular]

103. D-lactate transport via proton symport (periplasm)
   H+ [extracellular] + D-Lactate [extracellular] <=> H+ [cytosol] + D-Lactate [cytosol]

104. (R)-Propane-1,2-diol transport via diffusion (extracellular to periplasm)
   (R)-1,2-Propanediol [cytosol] <=> (R)-1,2-Propanediol [extracellular]

105. h2s transport (periplasm)
   H2S [cytosol] <=> H2S [extracellular]

106. sulfite transport via diffusion (extracellular to periplasm)
   Sulfite [cytosol] <=> Sulfite [extracellular]

107. Copper transport via ABC system
   H2O [cytosol] + ATP [cytosol] + Cu2+ [extracellular] => ADP [cytosol] + Phosphate [cytosol] + Cu2+ [cytosol] + H+ [cytosol]
   Genes: MKNBNH_09005 or MKNBNH_10245 or MKNBNH_11700

108. Copper-transporting ATPase, EC 3.6.3.-, 3.6.3.4, 3.A.3.-.-
   H2O [cytosol] + ATP [cytosol] + Cu2+ [cytosol] => ADP [cytosol] + Phosphate [cytosol] + Cu2+ [extracellular] + H+ [cytosol]
   Genes: MKNBNH_09005 or MKNBNH_10245 or MKNBNH_11700

109. iron (II) transport via ABC system
   H2O [cytosol] + ATP [cytosol] + Fe2+ [extracellular] => ADP [cytosol] + Phosphate [cytosol] + H+ [cytosol] + Fe2+ [cytosol]
   Genes: MKNBNH_02680 or MKNBNH_06330

110. iron (II) transport via diffusion (extracellular to periplasm)
   Fe2+ [cytosol] <=> Fe2+ [extracellular]
   Genes: MKNBNH_02680 or MKNBNH_06330 or MKNBNH_02680 or MKNBNH_06330

111. thiosulfate transport via ABC system, EC 3.6.3.25, 7.3.2.d
   H2O [cytosol] + ATP [cytosol] + H2S2O3 [extracellular] => ADP [cytosol] + Phosphate [cytosol] + H+ [cytosol] + H2S2O3 [cytosol]
   Genes: MKNBNH_01865 and MKNBNH_01885

112. thiosulfate transport via diffusion (extracellular to periplasm)
   H2S2O3 [cytosol] <=> H2S2O3 [extracellular]